Glycerophospholipid metabolism in Staphylococcus equorum subsp. equorum Mu2 (part 2 of 2)
Subsystem of AGORA 1.03 Staphylococcus equorum subsp. equorum Mu2, a genome-scale metabolic model of Staphylococcus equorum subsp. equorum Mu2. It holds 162 reactions and 33 genes.

83. isopentadecanoyl-phosphatidate cytidylyltransferase
   CTP + H+ + 1,2-diisopentadecanoyl-sn-glycerol 3-phosphate (13-methyl-tetradecanoyl, iso-C15) → CDP-1,2-diisopentadecanoylglycerol (13-methyl-tetradecanoyl, iso-C15) + Diphosphate  (cytosol)
   Genes: g.24945.CDS.2481

84. isopentadecanoyl-CDPdiacylglycerolsn-glycerol-3-phosphate 3-phosphatidyltransferase
   CDP-1,2-diisopentadecanoylglycerol (13-methyl-tetradecanoyl, iso-C15) + Glycerol 3-phosphate → CMP + H+ + Phosphatidylglycerophosphate (13-methyltetradecanoyl, iso-C15)  (cytosol)
   Genes: g.24945.CDS.2769

85. isohexadecanoyl-glycerol-3-phosphate O-acyltransferase
   Glycerol 3-phosphate + H+ + fa6coa,Iso-C16:0 CoA Isohexadecanoyl-CoA → 1-isohexadecanoyl-sn-glycerol 3-phosphate (14-methyl-pentadecanoyl, iso-C16) + CoA  (cytosol)
   Genes: g.24945.CDS.2485 and g.24945.CDS.2337

86. isohexadecanoyl-1-acylglycerol-3-phosphate O-acyltransferase
   1-isohexadecanoyl-sn-glycerol 3-phosphate (14-methyl-pentadecanoyl, iso-C16) + fa6coa,Iso-C16:0 CoA Isohexadecanoyl-CoA → CoA + H+ + 1,2-diisohexadecanoyl-sn-glycerol 3-phosphate (14-methyl-pentadecanoyl, iso-C16)  (cytosol)
   Genes: g.24945.CDS.2405

87. isohexadecanoyl-phosphatidate cytidylyltransferase
   CTP + H+ + 1,2-diisohexadecanoyl-sn-glycerol 3-phosphate (14-methyl-pentadecanoyl, iso-C16) → CDP-1,2-diisohexadecanoylglycerol (14-methyl-pentadecanoyl, iso-C16) + Diphosphate  (cytosol)
   Genes: g.24945.CDS.2481

88. isohexadecanoyl-CDPdiacylglycerolsn-glycerol-3-phosphate 3-phosphatidyltransferase
   CDP-1,2-diisohexadecanoylglycerol (14-methyl-pentadecanoyl, iso-C16) + Glycerol 3-phosphate → CMP + H+ + Phosphatidylglycerophosphate (14-methylpentadecanoyl, iso-C16)  (cytosol)
   Genes: g.24945.CDS.2769

89. isoheptadecanoyl-glycerol-3-phosphate O-acyltransferase
   Glycerol 3-phosphate + fa11coa, Iso-C17:0 CoA Isoheptadecanoyl-CoA → 1-isoheptadecanoyl-sn-glycerol 3-phosphate (15-methyl-hexadecanoyl, iso-C17) + CoA  (cytosol)
   Genes: g.24945.CDS.2337 and g.24945.CDS.2485

90. isoheptadecanoyl-1-acylglycerol-3-phosphate O-acyltransferase
   1-isoheptadecanoyl-sn-glycerol 3-phosphate (15-methyl-hexadecanoyl, iso-C17) + fa11coa, Iso-C17:0 CoA Isoheptadecanoyl-CoA → CoA + 1,2-diisoheptadecanoyl-sn-glycerol 3-phosphate (15-methyl-hexadecanoyl, iso-C17)  (cytosol)
   Genes: g.24945.CDS.2405

91. isoheptadecanoyl-phosphatidate cytidylyltransferase
   CTP + H+ + 1,2-diisoheptadecanoyl-sn-glycerol 3-phosphate (15-methyl-hexadecanoyl, iso-C17) → CDP-1,2-diisoheptadecanoylglycerol (15-methyl-hexadecanoyl, iso-C17) + Diphosphate  (cytosol)
   Genes: g.24945.CDS.2481

92. isoheptadecanoyl-CDPdiacylglycerolsn-glycerol-3-phosphate 3-phosphatidyltransferase
   CDP-1,2-diisoheptadecanoylglycerol (15-methyl-hexadecanoyl, iso-C17) + Glycerol 3-phosphate → CMP + H+ + Phosphatidylglycerophosphate (15-methyl-hexadecanoyl, iso-C17)  (cytosol)
   Genes: g.24945.CDS.2769

93. isoheptadecanoyl-Phosphatidylglycerophosphate phosphohydrolase
   H2O + Phosphatidylglycerophosphate (15-methyl-hexadecanoyl, iso-C17) → Phosphatidylglycerol (15-methyl-hexadecanoyl, iso-C17) + phosphate  (cytosol)
   Genes: unknown gene

94. isoheptadecanoyl-CDPdiacylglycerol-serine O-phosphatidyltransferase
   CDP-1,2-diisoheptadecanoylglycerol (15-methyl-hexadecanoyl, iso-C17) + L-serine → CMP + H+ + Phosphatidylserine (15-methyl-hexadecanoyl, iso-C17)  (cytosol)
   Genes: unknown gene

95. isoheptadecanoyl-phosphatidylserine decarboxylase
   H+ + Phosphatidylserine (15-methyl-hexadecanoyl, iso-C17) → CO2 + Phosphatidylethanolamine (15-methyl-hexadecanoyl, iso-C17)  (cytosol)
   Genes: unknown gene

96. isoheptadecanoyl-phosphatidic acid phosphatase
   H2O + 1,2-diisoheptadecanoyl-sn-glycerol 3-phosphate (15-methyl-hexadecanoyl, iso-C17) → 1,2-Diisoheptadecanoyl-sn-glycerol + phosphate  (cytosol)

97. isoheptadecanoyl-Diacylglycerol kinase
   1,2-Diisoheptadecanoyl-sn-glycerol + ATP → ADP + H+ + 1,2-diisoheptadecanoyl-sn-glycerol 3-phosphate (15-methyl-hexadecanoyl, iso-C17)  (cytosol)
   Genes: g.24945.CDS.2044

98. glycerol-3-phosphate cytidylyltransferase, EC 2.7.7.39
   CTP + Glycerol 3-phosphate + H+ → CDPglycerol + Diphosphate  (cytosol)
   Genes: g.24945.CDS.1790

99. Glycerol-3-Phosphate Dehydrogenase (NAD), EC 1.1.1.8, 1.1.1.94
   Glycerol 3-phosphate + NAD+ ⇌ Dihydroxyacetone phosphate + H+ + NADH  (cytosol)
   Genes: g.24945.CDS.2013 or g.24945.CDS.2013

100. Alkaline Phosphatase, EC 3.1.3, 3.1.3.1, 3.1.3.2
   Dihydroxyacetone phosphate + H2O → glycerone + phosphate  (cytosol)
   Genes: g.24945.CDS.505 or g.24945.CDS.1111 or g.24945.CDS.1024

101. dihydroxyacetone kinase, EC 2.7.1.29
   ATP + glycerone → ADP + Dihydroxyacetone phosphate + H+  (cytosol)
   Genes: g.24945.CDS.324 or g.24945.CDS.445

102. glycerol-3-phosphate dehydrogenase (NADP), EC 1.1.1.94
   Glycerol 3-phosphate + NADP+ ⇌ Dihydroxyacetone phosphate + H+ + NADPH  (cytosol)
   Genes: g.24945.CDS.2013 or g.24945.CDS.2013

103. glycerol-3-phosphate dehydrogenase (ubiquinone-8)
   Glycerol 3-phosphate + Ubiquinone-8 → Dihydroxyacetone phosphate + Ubiquinol-8  (cytosol)
   Genes: g.24945.CDS.2480

104. glycerol-3-phosphate dehydrogenase (menaquinone-8)
   Glycerol 3-phosphate + Menaquinone 8 → Dihydroxyacetone phosphate + Menaquinol 8  (cytosol)
   Genes: g.24945.CDS.2480

105. glycerol-3-phosphate dehydrogenase (demethylmenaquinone-8), EC 1.1.99.5
   2-Demethylmenaquinone 8 + Glycerol 3-phosphate → 2-Demethylmenaquinol 8 + Dihydroxyacetone phosphate  (cytosol)
   Genes: g.24945.CDS.2480

106. glycerol 3 phosphate dehydrogenase FAD irreversible
   FAD + Glycerol 3-phosphate → Dihydroxyacetone phosphate + FADH2  (cytosol)
   Genes: g.24945.CDS.2480

107. Phosphatidylserine syntase (n-C18:0), EC 2.7.8.8
   CDP-1,2-dioctadecanoylglycerol + L-serine → CMP + H+ + phosphatidylserine (dioctadecanoyl, n-C18:0)  (cytosol)
   Genes: unknown gene

108. Phosphatidylserine decarboxylase (n-C18:0), EC 4.1.1.65
   H+ + phosphatidylserine (dioctadecanoyl, n-C18:0) → CO2 + phosphatidylethanolamine (dioctadecanoyl, n-C18:0)  (cytosol)
   Genes: unknown gene

109. anteisopentadecanoyl-UDP-glucosyltransferase (monoglucosyl)
   1,2-Dianteisopentadecanoyl-sn-glycerol + UDPglucose ⇌ H+ + Monoglucosyl-1,2 dianteisopentadecanoylglycerol + UDP  (cytosol)
   Genes: g.24945.CDS.1025

110. anteisopentadecanoyl-UDP-glucosyltransferase (diglucosyl)
   Monoglucosyl-1,2 dianteisopentadecanoylglycerol + UDPglucose ⇌ Diglucosyl-1,2 dianteisopentadecanoylglycerol + H+ + UDP  (cytosol)
   Genes: g.24945.CDS.1025

111. apolipoprotein N acyl transferase
   Acetyl-CoA + H2O + 2,3,4,5-Tetrahydrodipicolinate ⇌ N Acetyl L 2 amino 6 oxopimelate + CoA  (cytosol)
   Genes: g.24945.CDS.2586

112. diacylglycerol kinase (n-C12:0)
   1,2-Diacyl-sn-glycerol (didodecanoyl, n-C12:0) + ATP → ADP + H+ + 1,2-didodecanoyl-sn-glycerol 3-phosphate  (cytosol)
   Genes: g.24945.CDS.2044

113. diacylglycerol kinase (n-C14:0)
   1,2-Diacyl-sn-glycerol (ditetradecanoyl, n-C14:0) + ATP → ADP + H+ + 1,2-ditetradecanoyl-sn-glycerol 3-phosphate  (cytosol)
   Genes: g.24945.CDS.2044

114. diacylglycerol kinase (n-C14:1)
   1,2-Diacyl-sn-glycerol (ditetradec-7-enoyl, n-C14:1) + ATP → ADP + H+ + 1,2-ditetradec-7-enoyl-sn-glycerol 3-phosphate  (cytosol)
   Genes: g.24945.CDS.2044

115. diacylglycerol kinase (n-C16:0), EC 2.7.1.107
   1,2-Diacyl-sn-glycerol (dihexadecanoyl, n-C16:0) + ATP → ADP + H+ + 1,2-dihexadecanoyl-sn-glycerol 3-phosphate  (cytosol)
   Genes: g.24945.CDS.2044

116. diacylglycerol kinase (n-C16:1)
   1,2-Diacyl-sn-glycerol (dihexadec-9-enoyl, n-C16:1) + ATP → ADP + H+ + 1,2-dihexadec-9-enoyl-sn-glycerol 3-phosphate  (cytosol)
   Genes: g.24945.CDS.2044

117. diacylglycerol kinase (n-C18:0)
   1,2-Diacyl-sn-glycerol (dioctadecanoyl, n-C18:0) + ATP → ADP + H+ + 1,2-dioctadecanoyl-sn-glycerol 3-phosphate  (cytosol)
   Genes: g.24945.CDS.2044

118. diacylglycerol kinase (n-C18:1)
   1,2-Diacyl-sn-glycerol (dioctadec-11-enoyl, n-C18:1) + ATP → ADP + H+ + 1,2-dioctadec-11-enoyl-sn-glycerol 3-phosphate  (cytosol)
   Genes: g.24945.CDS.2044

119. Glycerophosphodiester Phosphodiesterase (Glycerophosphocholine), EC 3.1.4.2, 3.1.4.46
   sn-Glycero-3-phosphocholine + H2O → Choline + Glycerol 3-phosphate + H+  (cytosol)
   Genes: (g.24945.CDS.167 or g.24945.CDS.2042 or g.24945.CDS.2672 or g.24945.CDS.2450 or g.24945.CDS.2665) or (g.24945.CDS.988 or g.24945.CDS.1854 or g.24945.CDS.1710)

120. Choline Kinase, EC 2.7.1.32
   ATP + Choline → ADP + choline phosphate(1-) + H+  (cytosol)
   Genes: g.24945.CDS.990

121. anteisopentadecanoyl-Diacylglycerol kinase
   1,2-Dianteisopentadecanoyl-sn-glycerol + ATP → ADP + H+ + 1,2-dianteisopentadecanoyl-sn-glycerol 3-phosphate (12-methyl-tetradecanoyl, anteiso-C15)  (cytosol)
   Genes: g.24945.CDS.2044

122. isohexadecanoyl-Diacylglycerol kinase
   1,2-Diisohexadecanoyl-sn-glycerol + ATP → ADP + H+ + 1,2-diisohexadecanoyl-sn-glycerol 3-phosphate (14-methyl-pentadecanoyl, iso-C16)  (cytosol)
   Genes: g.24945.CDS.2044

123. isopentadecanoyl-Diacylglycerol kinase
   1,2-Diisopentadecanoyl-sn-glycerol + ATP → ADP + H+ + 1,2-diisopentadecanoyl-sn-glycerol 3-phosphate (13-methyl-tetradecanoyl, iso-C15)  (cytosol)
   Genes: g.24945.CDS.2044

124. isotetradecanoyl-Diacylglycerol kinase
   1,2-Diisotetradecanoyl-sn-glycerol + ATP → ADP + H+ + 1,2-diisotetradecanoyl-sn-glycerol 3-phosphate (12-methyl-tridecanoyl, iso-C14)  (cytosol)
   Genes: g.24945.CDS.2044

125. Lysophospholipase L1 (2-acylglycerophosphoethanolamine, n-C12:0)
   1-Acyl-sn-glycero-3-phosphoethanolamine (n-C12:0) + H2O → laurate + sn-Glycero-3-phosphoethanolamine + H+  (cytosol)
   Genes: g.24945.CDS.2336 or g.24945.CDS.2356 or g.24945.CDS.1705

126. Glycerophosphodiester phosphodiesterase (Glycerophosphoethanolamine), EC 3.1.4.2, 3.1.4.46
   sn-Glycero-3-phosphoethanolamine + H2O → Ethanolamine + Glycerol 3-phosphate + H+  (cytosol)
   Genes: (g.24945.CDS.2042 or g.24945.CDS.2450 or g.24945.CDS.2672 or g.24945.CDS.2665 or g.24945.CDS.167) or (g.24945.CDS.1710 or g.24945.CDS.988 or g.24945.CDS.1854)

127. Lysophospholipase L1 (2-acylglycerophosphoethanolamine, n-C14:0)
   1-Acyl-sn-glycero-3-phosphoethanolamine (n-C14:0) + H2O → sn-Glycero-3-phosphoethanolamine + H+ + tetradecanoate (n-C14:0)  (cytosol)
   Genes: g.24945.CDS.2356 or g.24945.CDS.2336 or g.24945.CDS.1705

128. Lysophospholipase L1 (2-acylglycerophosphoethanolamine, n-C14:1)
   1-Acyl-sn-glycero-3-phosphoethanolamine (n-C14:1) + H2O → sn-Glycero-3-phosphoethanolamine + H+ + tetradecenoate (n-C14:1)  (cytosol)
   Genes: g.24945.CDS.1705 or g.24945.CDS.2356 or g.24945.CDS.2336

129. Lysophospholipase L1 (2-acylglycerophosphoethanolamine, n-C16:0)
   1-Acyl-sn-glycero-3-phosphoethanolamine (n-C16:0) + H2O → sn-Glycero-3-phosphoethanolamine + H+ + Hexadecanoate (n-C16:0)  (cytosol)
   Genes: g.24945.CDS.1705 or g.24945.CDS.2356 or g.24945.CDS.2336

130. Lysophospholipase L1 (2-acylglycerophosphoethanolamine, n-C16:1)
   1-Acyl-sn-glycero-3-phosphoethanolamine (n-C16:1) + H2O → sn-Glycero-3-phosphoethanolamine + H+ + Hexadecenoate (n-C16:1)  (cytosol)
   Genes: g.24945.CDS.2336 or g.24945.CDS.2356 or g.24945.CDS.1705

131. Lysophospholipase L1 (2-acylglycerophosphoethanolamine, n-C18:0)
   1-Acyl-sn-glycero-3-phosphoethanolamine (n-C18:0) + H2O → sn-Glycero-3-phosphoethanolamine + H+ + octadecanoate (n-C18:0)  (cytosol)
   Genes: g.24945.CDS.1705 or g.24945.CDS.2356 or g.24945.CDS.2336

132. Lysophospholipase L1 (2-acylglycerophosphoethanolamine, n-C18:1)
   1-Acyl-sn-glycero-3-phosphoethanolamine (n-C18:1) + H2O → sn-Glycero-3-phosphoethanolamine + H+ + octadecenoate (n-C18:1)  (cytosol)
   Genes: g.24945.CDS.1705 or g.24945.CDS.2336 or g.24945.CDS.2356

133. Lysophospholipase L1 (2-acylglycerophosphoglycerol, n-C12:0)
   1-Acyl-sn-glycero-3-phosphoglycerol (n-C12:0) + H2O → laurate + Glycerophosphoglycerol + H+  (cytosol)
   Genes: g.24945.CDS.1705 or g.24945.CDS.2336 or g.24945.CDS.2356

134. Glycerophosphodiester phosphodiesterase (Glycerophosphoglycerol), EC 3.1.4.46
   Glycerophosphoglycerol + H2O → Glycerol 3-phosphate + Glycerol + H+  (cytosol)
   Genes: (g.24945.CDS.2450 or g.24945.CDS.2665 or g.24945.CDS.2672 or g.24945.CDS.2042 or g.24945.CDS.167) or (g.24945.CDS.988 or g.24945.CDS.1854 or g.24945.CDS.1710)

135. Lysophospholipase L1 (2-acylglycerophosphoglycerol, n-C14:0)
   1-Acyl-sn-glycero-3-phosphoglycerol (n-C14:0) + H2O → Glycerophosphoglycerol + H+ + tetradecanoate (n-C14:0)  (cytosol)
   Genes: g.24945.CDS.2356 or g.24945.CDS.2336 or g.24945.CDS.1705

136. Lysophospholipase L1 (2-acylglycerophosphoglycerol, n-C14:1)
   1-Acyl-sn-glycero-3-phosphoglycerol (n-C14:1) + H2O → Glycerophosphoglycerol + H+ + tetradecenoate (n-C14:1)  (cytosol)
   Genes: g.24945.CDS.1705 or g.24945.CDS.2356 or g.24945.CDS.2336

137. Lysophospholipase L1 (2-acylglycerophosphoglycerol, n-C16:0)
   1-Acyl-sn-glycero-3-phosphoglycerol (n-C16:0) + H2O → Glycerophosphoglycerol + H+ + Hexadecanoate (n-C16:0)  (cytosol)
   Genes: g.24945.CDS.1705 or g.24945.CDS.2336 or g.24945.CDS.2356

138. Lysophospholipase L1 (2-acylglycerophosphoglycerol, n-C16:1)
   1-Acyl-sn-glycero-3-phosphoglycerol (n-C16:1) + H2O → Glycerophosphoglycerol + H+ + Hexadecenoate (n-C16:1)  (cytosol)
   Genes: g.24945.CDS.1705 or g.24945.CDS.2356 or g.24945.CDS.2336

139. Lysophospholipase L1 (2-acylglycerophosphoglycerol, n-C18:0)
   1-Acyl-sn-glycero-3-phosphoglycerol (n-C18:0) + H2O → Glycerophosphoglycerol + H+ + octadecanoate (n-C18:0)  (cytosol)
   Genes: g.24945.CDS.2336 or g.24945.CDS.2356 or g.24945.CDS.1705

140. Lysophospholipase L1 (2-acylglycerophosphoglycerol, n-C18:1)
   1-Acyl-sn-glycero-3-phosphoglycerol (n-C18:1) + H2O → Glycerophosphoglycerol + H+ + octadecenoate (n-C18:1)  (cytosol)
   Genes: g.24945.CDS.1705 or g.24945.CDS.2336 or g.24945.CDS.2356

141. Lysophospholipase L2 (2-acylglycerophosphotidate, n-C12:0), EC 3.1.1.5
   2-dodecanoyl-sn-glycerol 3-phosphate + H2O → laurate + Glycerol 3-phosphate + 2 H+  (cytosol)
   Genes: g.24945.CDS.2336 or g.24945.CDS.2356 or g.24945.CDS.1705

142. Lysophospholipase L2 (2-acylglycerophosphotidate, n-C14:0), EC 3.1.1.5
   2-tetradecanoyl-sn-glycerol 3-phosphate + H2O → Glycerol 3-phosphate + 2 H+ + tetradecanoate (n-C14:0)  (cytosol)
   Genes: g.24945.CDS.1705 or g.24945.CDS.2336 or g.24945.CDS.2356

143. Lysophospholipase L2 (2-acylglycerophosphotidate, n-C14:1), EC 3.1.1.5
   2-tetradec-7-enoyl-sn-glycerol 3-phosphate + H2O → Glycerol 3-phosphate + 2 H+ + tetradecenoate (n-C14:1)  (cytosol)
   Genes: g.24945.CDS.2336 or g.24945.CDS.2356 or g.24945.CDS.1705

144. Lysophospholipase L2 (2-acylglycerophosphotidate, n-C16:0), EC 3.1.1.5
   2-hexadecanoyl-sn-glycerol 3-phosphate + H2O → Glycerol 3-phosphate + 2 H+ + Hexadecanoate (n-C16:0)  (cytosol)
   Genes: g.24945.CDS.2336 or g.24945.CDS.2356 or g.24945.CDS.1705

145. Lysophospholipase L2 (2-acylglycerophosphotidate, n-C16:1)
   2-hexadec-9-enoyl-sn-glycerol 3-phosphate + H2O → Glycerol 3-phosphate + 2 H+ + Hexadecenoate (n-C16:1)  (cytosol)
   Genes: g.24945.CDS.1705 or g.24945.CDS.2356 or g.24945.CDS.2336

146. Lysophospholipase L2 (2-acylglycerophosphotidate, n-C18:0), EC 3.1.1.5
   2-octadecanoyl-sn-glycerol 3-phosphate + H2O → Glycerol 3-phosphate + 2 H+ + octadecanoate (n-C18:0)  (cytosol)
   Genes: g.24945.CDS.1705 or g.24945.CDS.2356 or g.24945.CDS.2336

147. Lysophospholipase L2 (2-acylglycerophosphotidate, n-C18:1)
   2-octadec-11-enoyl-sn-glycerol 3-phosphate + H2O → Glycerol 3-phosphate + 2 H+ + octadecenoate (n-C18:1)  (cytosol)
   Genes: g.24945.CDS.2356 or g.24945.CDS.2336 or g.24945.CDS.1705

148. Lysophospholipase L2 (2-acylglycerophosphoethanolamine, n-C12:0)
   2-Acyl-sn-glycero-3-phosphoethanolamine (n-C12:0) + H2O → laurate + sn-Glycero-3-phosphoethanolamine + H+  (cytosol)
   Genes: g.24945.CDS.2356 or g.24945.CDS.2336 or g.24945.CDS.1705

149. Lysophospholipase L2 (2-acylglycerophosphoethanolamine, n-C14:0)
   2-Acyl-sn-glycero-3-phosphoethanolamine (n-C14:0) + H2O → sn-Glycero-3-phosphoethanolamine + H+ + tetradecanoate (n-C14:0)  (cytosol)
   Genes: g.24945.CDS.1705 or g.24945.CDS.2336 or g.24945.CDS.2356

150. Lysophospholipase L2 (2-acylglycerophosphoethanolamine, n-C14:1)
   2-Acyl-sn-glycero-3-phosphoethanolamine (n-C14:1) + H2O → sn-Glycero-3-phosphoethanolamine + H+ + tetradecenoate (n-C14:1)  (cytosol)
   Genes: g.24945.CDS.2336 or g.24945.CDS.2356 or g.24945.CDS.1705

151. Lysophospholipase L2 (2-acylglycerophosphoethanolamine, n-C16:0), EC 3.1.1.5
   2-Acyl-sn-glycero-3-phosphoethanolamine (n-C16:0) + H2O → sn-Glycero-3-phosphoethanolamine + H+ + Hexadecanoate (n-C16:0)  (cytosol)
   Genes: g.24945.CDS.1705 or g.24945.CDS.2356 or g.24945.CDS.2336

152. Lysophospholipase L2 (2-acylglycerophosphoethanolamine, n-C16:1)
   2-Acyl-sn-glycero-3-phosphoethanolamine (n-C16:1) + H2O → sn-Glycero-3-phosphoethanolamine + H+ + Hexadecenoate (n-C16:1)  (cytosol)
   Genes: g.24945.CDS.2336 or g.24945.CDS.2356 or g.24945.CDS.1705

153. Lysophospholipase L2 (2-acylglycerophosphoethanolamine, n-C18:0), EC 3.1.1.5
   2-Acyl-sn-glycero-3-phosphoethanolamine (n-C18:0) + H2O → sn-Glycero-3-phosphoethanolamine + H+ + octadecanoate (n-C18:0)  (cytosol)
   Genes: g.24945.CDS.2356 or g.24945.CDS.2336 or g.24945.CDS.1705

154. Lysophospholipase L2 (2-acylglycerophosphoethanolamine, n-C18:1)
   2-Acyl-sn-glycero-3-phosphoethanolamine (n-C18:1) + H2O → sn-Glycero-3-phosphoethanolamine + H+ + octadecenoate (n-C18:1)  (cytosol)
   Genes: g.24945.CDS.2356 or g.24945.CDS.2336 or g.24945.CDS.1705

155. Lysophospholipase L2 (2-acylglycerophosphoglycerol, n-C12:0)
   2-Acyl-sn-glycero-3-phosphoglycerol (n-C12:0) + H2O → laurate + Glycerophosphoglycerol + H+  (cytosol)
   Genes: g.24945.CDS.2336 or g.24945.CDS.2356 or g.24945.CDS.1705

156. Lysophospholipase L2 (2-acylglycerophosphoglycerol, n-C14:0)
   2-Acyl-sn-glycero-3-phosphoglycerol (n-C14:0) + H2O → Glycerophosphoglycerol + H+ + tetradecanoate (n-C14:0)  (cytosol)
   Genes: g.24945.CDS.2356 or g.24945.CDS.2336 or g.24945.CDS.1705

157. Lysophospholipase L2 (2-acylglycerophosphoglycerol, n-C14:1)
   2-Acyl-sn-glycero-3-phosphoglycerol (n-C14:1) + H2O → Glycerophosphoglycerol + H+ + tetradecenoate (n-C14:1)  (cytosol)
   Genes: g.24945.CDS.2336 or g.24945.CDS.2356 or g.24945.CDS.1705

158. Lysophospholipase L2 (2-acylglycerophosphoglycerol, n-C16:0)
   2-Acyl-sn-glycero-3-phosphoglycerol (n-C16:0) + H2O → Glycerophosphoglycerol + H+ + Hexadecanoate (n-C16:0)  (cytosol)
   Genes: g.24945.CDS.2356 or g.24945.CDS.2336 or g.24945.CDS.1705

159. Lysophospholipase L2 (2-acylglycerophosphoglycerol, n-C16:1)
   2-Acyl-sn-glycero-3-phosphoglycerol (n-C16:1) + H2O → Glycerophosphoglycerol + H+ + Hexadecenoate (n-C16:1)  (cytosol)
   Genes: g.24945.CDS.2336 or g.24945.CDS.2356 or g.24945.CDS.1705

160. Lysophospholipase L2 (2-acylglycerophosphoglycerol, n-C18:0)
   2-Acyl-sn-glycero-3-phosphoglycerol (n-C18:0) + H2O → Glycerophosphoglycerol + H+ + octadecanoate (n-C18:0)  (cytosol)
   Genes: g.24945.CDS.1705 or g.24945.CDS.2336 or g.24945.CDS.2356

161. Lysophospholipase L2 (2-acylglycerophosphoglycerol, n-C18:1)
   2-Acyl-sn-glycero-3-phosphoglycerol (n-C18:1) + H2O → Glycerophosphoglycerol + H+ + octadecenoate (n-C18:1)  (cytosol)
   Genes: g.24945.CDS.2336 or g.24945.CDS.2356 or g.24945.CDS.1705

162. Phosphoethanolamine Cytidyltransferase, EC 2.7.7.14
   CTP + O-phosphonatoethanaminium(1-) + H+ → CDP-ethanolamine(1-) + Diphosphate  (cytosol)
   Genes: g.24945.CDS.2077